Pseudomonas_E_yamanorum_MAG_02__testmultiplegenomes_RAST_fbamodel_SEED_model (TheMEMOLab/SalmonMicrobialGenomeAtlas_SMGA): Phenylalanine, tyrosine and tryptophan biosynthesis
Organism: an organism or community that the file does not name
12 reactions and 15 genes.
The model file names no subsystems; reactions are grouped by the subsystem or pathway that their identifiers have in BiGG, VMH, KEGG or MetaCyc, so a group may be only a fragment of its pathway.

reaction | equation | compartment | EC | gene rule | PMID
1S 2R 1 C indol 3 ylglycerol 3 phosphate D glyceraldehyde 3 phosphate lyase | Indoleglycerol phosphate ⇌ Glyceraldehyde3-phosphate + indol | cytosol_0 | 4.1.2.8, 4.2.1.20 | Pseudomonas_E_yamanorum_MAG_02__testmultiplegenomes.RAST.CDS.137 and (Pseudomonas_E_yamanorum_MAG_02__testmultiplegenomes.RAST.CDS.136 or Pseudomonas_E_yamanorum_MAG_02__testmultiplegenomes.RAST.CDS.4354) | -
L serine hydro lyase adding indole L tryptophan forming | L-Serine + indol → H2O + L-Tryptophan | cytosol_0 | 4.2.1.122, 4.2.1.20 | (Pseudomonas_E_yamanorum_MAG_02__testmultiplegenomes.RAST.CDS.4354 or Pseudomonas_E_yamanorum_MAG_02__testmultiplegenomes.RAST.CDS.136) and Pseudomonas_E_yamanorum_MAG_02__testmultiplegenomes.RAST.CDS.137 | -
Shikimate pyrroloquinoline quinone 3 oxidoreductase | Pyrroloquinoline-quinone + Shikimate ⇌ PQQH2 + 3-Dehydroshikimate | cytosol_0 | 1.1.5.8, 1.1.99.25 | Pseudomonas_E_yamanorum_MAG_02__testmultiplegenomes.RAST.CDS.5165 or Pseudomonas_E_yamanorum_MAG_02__testmultiplegenomes.RAST.CDS.1297 | -
Shikimate NADP plus 3 oxidoreductase | NADP + Shikimate ⇌ NADPH + H+ + 3-Dehydroshikimate | cytosol_0 | 1.1.1.25, 1.1.1.282 | Pseudomonas_E_yamanorum_MAG_02__testmultiplegenomes.RAST.CDS.3368 or Pseudomonas_E_yamanorum_MAG_02__testmultiplegenomes.RAST.CDS.4032 | -
5 O 1 Carboxyvinyl 3 phosphoshikimate phosphate lyase chorismate forming | 5-O--1-Carboxyvinyl-3-phosphoshikimate → Phosphate + Chorismate | cytosol_0 | 4.2.3.5 | Pseudomonas_E_yamanorum_MAG_02__testmultiplegenomes.RAST.CDS.2213 | -
Chorismate pyruvatemutase | Chorismate → Prephenate | cytosol_0 | 5.4.99.5 | Pseudomonas_E_yamanorum_MAG_02__testmultiplegenomes.RAST.CDS.3966 or Pseudomonas_E_yamanorum_MAG_02__testmultiplegenomes.RAST.CDS.2208 | -
prephenate hydro lyase decarboxylating phenylpyruvate forming | H+ + Prephenate → H2O + CO2 + Phenylpyruvate | cytosol_0 | 4.2.1.51, 4.2.1.91 | Pseudomonas_E_yamanorum_MAG_02__testmultiplegenomes.RAST.CDS.3966 | -
N-(5-Phospho-beta-D-ribosyl)anthranilate ketol-isomerase | N-5-phosphoribosyl-anthranilate ⇌ 1-(2-carboxyphenylamino)-1-deoxyribulose 5-phosphate | cytosol_0 | 5.3.1.24 | Pseudomonas_E_yamanorum_MAG_02__testmultiplegenomes.RAST.CDS.367 | -
L arogenate hydro lyase decarboxylating L phenylalanine forming | H+ + Pretyrosine → H2O + CO2 + L-Phenylalanine | cytosol_0 | 4.2.1.51, 4.2.1.91 | Pseudomonas_E_yamanorum_MAG_02__testmultiplegenomes.RAST.CDS.3966 | -
Phosphoenolpyruvate D erythrose 4 phosphate C 1 carboxyvinyltransferase phosphate hydrolysing 2 carboxy 2 oxoethyl forming | H2O + Phosphoenolpyruvate + D-Erythrose4-phosphate → Phosphate + DAHP | cytosol_0 | 2.5.1.54, 4.1.2.15 | (Pseudomonas_E_yamanorum_MAG_02__testmultiplegenomes.RAST.CDS.2827 and Pseudomonas_E_yamanorum_MAG_02__testmultiplegenomes.RAST.CDS.2809) or Pseudomonas_E_yamanorum_MAG_02__testmultiplegenomes.RAST.CDS.3042 | -
2 Dehydro 3 deoxy D arabino heptonate 7 phosphate phosphate lyase cyclyzing | DAHP → Phosphate + 5-Dehydroquinate | cytosol_0 | 4.2.3.4 | Pseudomonas_E_yamanorum_MAG_02__testmultiplegenomes.RAST.CDS.1466 | -
Quinate pyrroloquinoline quinone 3 oxidoreductase | Pyrroloquinoline-quinone + Quinate → 5-Dehydroquinate + PQQH2 | cytosol_0 | 1.1.5.8, 1.1.99.25 | Pseudomonas_E_yamanorum_MAG_02__testmultiplegenomes.RAST.CDS.1297 or Pseudomonas_E_yamanorum_MAG_02__testmultiplegenomes.RAST.CDS.5165 | -

Genes: Pseudomonas_E_yamanorum_MAG_02__testmultiplegenomes.RAST.CDS.137, Pseudomonas_E_yamanorum_MAG_02__testmultiplegenomes.RAST.CDS.136, Pseudomonas_E_yamanorum_MAG_02__testmultiplegenomes.RAST.CDS.4354, Pseudomonas_E_yamanorum_MAG_02__testmultiplegenomes.RAST.CDS.1466, Pseudomonas_E_yamanorum_MAG_02__testmultiplegenomes.RAST.CDS.5165, Pseudomonas_E_yamanorum_MAG_02__testmultiplegenomes.RAST.CDS.1297, Pseudomonas_E_yamanorum_MAG_02__testmultiplegenomes.RAST.CDS.3966, Pseudomonas_E_yamanorum_MAG_02__testmultiplegenomes.RAST.CDS.2208, Pseudomonas_E_yamanorum_MAG_02__testmultiplegenomes.RAST.CDS.3368, Pseudomonas_E_yamanorum_MAG_02__testmultiplegenomes.RAST.CDS.4032, Pseudomonas_E_yamanorum_MAG_02__testmultiplegenomes.RAST.CDS.2213, Pseudomonas_E_yamanorum_MAG_02__testmultiplegenomes.RAST.CDS.367, Pseudomonas_E_yamanorum_MAG_02__testmultiplegenomes.RAST.CDS.2827, Pseudomonas_E_yamanorum_MAG_02__testmultiplegenomes.RAST.CDS.2809, Pseudomonas_E_yamanorum_MAG_02__testmultiplegenomes.RAST.CDS.3042